A KEGG organism pathway
Organism: Selenomonas oralis ATCC 33150 (Prokaryotes > Bacteria > other Bacillota > Selenomonadales)
Derived from the reference map by orthology, which does not show that the pathway is active here.
Only part of this genome's gene assignments is listed here.

Reactions:
- Acetyl-[acyl-carrier protein] + Malonyl-[acyl-carrier protein] => Acetoacetyl-[acp]. Acetyl-[acyl-carrier protein] + Malonyl-[acyl-carrier protein] <=> Acetoacetyl-[acp] + CO2 + Acyl-carrier protein (R04355, EC 2.3.1.179). Catalysed by 3-oxoacyl-[acyl-carrier-protein] synthase II: fabF (ACRTGH_00465).
- Butyryl-[acp] + Malonyl-[acyl-carrier protein] => 3-Oxohexanoyl-[acp]. Butyryl-[acp] + Malonyl-[acyl-carrier protein] <=> 3-Oxohexanoyl-[acp] + CO2 + Acyl-carrier protein (R04952, EC 2.3.1.179). Catalysed by 3-oxoacyl-[acyl-carrier-protein] synthase II: fabF.
- Hexanoyl-[acp] + Malonyl-[acyl-carrier protein] => 3-Oxooctanoyl-[acp]. Hexanoyl-[acp] + Malonyl-[acyl-carrier protein] <=> 3-Oxooctanoyl-[acp] + CO2 + Acyl-carrier protein (R04957, EC 2.3.1.179). Catalysed by 3-oxoacyl-[acyl-carrier-protein] synthase II: fabF.
- Octanoyl-[acp] + Malonyl-[acyl-carrier protein] => 3-Oxodecanoyl-[acp]. Octanoyl-[acp] + Malonyl-[acyl-carrier protein] <=> 3-Oxodecanoyl-[acp] + CO2 + Acyl-carrier protein (R04960, EC 2.3.1.179). Catalysed by 3-oxoacyl-[acyl-carrier-protein] synthase II: fabF.
- Decanoyl-[acp] + Malonyl-[acyl-carrier protein] => 3-Oxododecanoyl-[acp]. Decanoyl-[acp] + Malonyl-[acyl-carrier protein] <=> 3-Oxododecanoyl-[acp] + CO2 + Acyl-carrier protein (R04963, EC 2.3.1.179). Catalysed by 3-oxoacyl-[acyl-carrier-protein] synthase II: fabF.
- Dodecanoyl-[acyl-carrier protein] + Malonyl-[acyl-carrier protein] => 3-Oxotetradecanoyl-[acp]. Dodecanoyl-[acyl-carrier protein] + Malonyl-[acyl-carrier protein] <=> 3-Oxotetradecanoyl-[acp] + CO2 + Acyl-carrier protein (R04726, EC 2.3.1.179). Catalysed by 3-oxoacyl-[acyl-carrier-protein] synthase II: fabF.
- Tetradecanoyl-[acp] + Malonyl-[acyl-carrier protein] => 3-Oxohexadecanoyl-[acp]. Tetradecanoyl-[acp] + Malonyl-[acyl-carrier protein] <=> 3-Oxohexadecanoyl-[acp] + CO2 + Acyl-carrier protein (R04968, EC 2.3.1.179). Catalysed by 3-oxoacyl-[acyl-carrier-protein] synthase II: fabF.
- Hexadecanoyl-[acp] => 3-Oxostearoyl-[acp]. Hexadecanoyl-[acp] + Malonyl-[acyl-carrier protein] <=> 3-Oxostearoyl-[acp] + Acyl-carrier protein + CO2 (R07762, EC 2.3.1.179). Catalysed by 3-oxoacyl-[acyl-carrier-protein] synthase II: fabF.

The pathway described above: Fatty acid metabolism - Selenomonas oralis ATCC 33150
KEGG pathway sora01212
Class: Pathway map
